Pathway: Metabolic pathways - Paraburkholderia hospita (part 5 of 12)
KEGG pathway phs01100
Organism: Paraburkholderia hospita (Prokaryotes > Bacteria > Betaproteobacteria > Paraburkholderia)
Projected from a reference pathway through KEGG orthologs, so not all of it need apply to this organism.

[Phenylalanine biosynthesis, chorismate => phenylpyruvate => phenylalanine (module M00024, complete in this genome)]
1. Chorismate <=> Prephenate (R01715, EC 5.4.99.5). Catalysed by chorismate mutase: C2L64_03775; chorismate mutase / prephenate dehydratase: C2L64_04120.
2. Prephenate <=> Phenylpyruvate. Prephenate <=> Phenylpyruvate + H2O + CO2 (R01373, EC 4.2.1.51, 4.2.1.91). Catalysed by cyclohexadienyl dehydratase: C2L64_17895; chorismate mutase / prephenate dehydratase: C2L64_04120.
3. Phenylpyruvate <=> L-Phenylalanine. L-Phenylalanine + 2-Oxoglutarate <=> Phenylpyruvate + L-Glutamate (R00694, EC 2.6.1.1, 2.6.1.57, 2.6.1.9). Catalysed by aspartate aminotransferase: C2L64_20850, C2L64_40670; histidinol-phosphate aminotransferase: C2L64_01740, C2L64_04125, C2L64_16425; aromatic-amino-acid transaminase: C2L64_11175, C2L64_25695.

[Proline biosynthesis, glutamate => proline (module M00015, complete in this genome)]
1. L-Glutamate <=> L-Glutamyl 5-phosphate. ATP + L-Glutamate <=> ADP + L-Glutamyl 5-phosphate (R00239, EC 2.7.2.11). Catalysed by glutamate 5-kinase: C2L64_15780.
2. L-Glutamyl 5-phosphate <=> L-Glutamate 5-semialdehyde. L-Glutamate 5-semialdehyde + Orthophosphate + NADP+ <=> L-Glutamyl 5-phosphate + NADPH + H+ (R03313, EC 1.2.1.41). Catalysed by glutamate-5-semialdehyde dehydrogenase: C2L64_15445.
3. L-Glutamate 5-semialdehyde <=> (S)-1-Pyrroline-5-carboxylate. L-Glutamate 5-semialdehyde <=> (S)-1-Pyrroline-5-carboxylate + H2O (R03314). Non-enzymatic.
4. (S)-1-Pyrroline-5-carboxylate <=> L-Proline. L-Proline + NADP+ <=> (S)-1-Pyrroline-5-carboxylate + NADPH + H+ (R01251, EC 1.5.1.2). Catalysed by pyrroline-5-carboxylate reductase: C2L64_15095, C2L64_35000.

[Betaine biosynthesis, choline => betaine (module M00555, complete in this genome)]
1. Choline <=> Betaine aldehyde. Choline + Acceptor <=> Betaine aldehyde + Reduced acceptor (R01025, EC 1.1.99.1). Catalysed by choline dehydrogenase: betA (C2L64_26990), betA (C2L64_33715).
2. Betaine aldehyde <=> Betaine. Betaine aldehyde + NAD+ + H2O <=> Betaine + NADH + 2 H+ (R02565, EC 1.2.1.8). Catalysed by betaine-aldehyde dehydrogenase: C2L64_26985. Alternatively: Betaine aldehyde + NADP+ + H2O <=> Betaine + NADPH + 2 H+ (R02566, EC 1.2.1.8). Catalysed by betaine-aldehyde dehydrogenase: C2L64_26985.

[Dissimilatory nitrate reduction, nitrate => ammonia (module M00530, complete in this genome)]
1. Nitrate <=> Nitrite. Nitrite + Acceptor + H2O <=> Nitrate + Reduced acceptor (R00798, EC 1.7.99.-). Catalysed by nitrate reductase / nitrite oxidoreductase, alpha subunit: C2L64_25145; nitrate reductase / nitrite oxidoreductase, beta subunit: narH (C2L64_25140); nitrate reductase gamma subunit: narI (C2L64_25130). Alternatively: Nitrate + Hydroquinone <=> Nitrite + Quinone + H2O (R09497, EC 1.7.5.1). Catalysed by nitrate reductase / nitrite oxidoreductase, alpha subunit: C2L64_25145; nitrate reductase / nitrite oxidoreductase, beta subunit: narH; nitrate reductase gamma subunit: narI.
2. Nitrite <=> Ammonia. Ammonia + 3 NAD+ + 2 H2O <=> Nitrite + 3 NADH + 3 H+ (R00787, EC 1.7.1.15). Catalysed by nitrite reductase (NADH) large subunit: C2L64_41295; nitrite reductase (NADH) small subunit: nirD (C2L64_41290).

[Phthalate degradation, phthalate => protocatechuate (module M00623, complete in this genome)]
1. Phthalate <=> cis-4,5-Dihydroxycyclohexa-1(6),2-diene-1,2-dicarboxylate. Phthalate + Oxygen + NADH + H+ <=> cis-4,5-Dihydroxycyclohexa-1(6),2-diene-1,2-dicarboxylate + NAD+ (R03630, EC 1.14.12.7). Catalysed by phthalate 4,5-dioxygenase: C2L64_49415; phthalate 4,5-dioxygenase reductase component: C2L64_49460.
2. cis-4,5-Dihydroxycyclohexa-1(6),2-diene-1,2-dicarboxylate <=> 4,5-Dihydroxyphthalate. cis-4,5-Dihydroxycyclohexa-1(6),2-diene-1,2-dicarboxylate + NAD+ <=> 4,5-Dihydroxyphthalate + NADH + H+ (R05275, EC 1.3.1.64). Catalysed by phthalate 4,5-cis-dihydrodiol dehydrogenase: C2L64_49420.
3. 4,5-Dihydroxyphthalate <=> 3,4-Dihydroxybenzoate. 4,5-Dihydroxyphthalate <=> 3,4-Dihydroxybenzoate + CO2 (R01635, EC 4.1.1.55). Catalysed by 4,5-dihydroxyphthalate decarboxylase: C2L64_23710, C2L64_42425, C2L64_43205, C2L64_49450.

[Phosphatidylethanolamine (PE) biosynthesis, PA => PS => PE (module M00093, complete in this genome)]
1. Phosphatidate <=> CDP-diacylglycerol. CTP + Phosphatidate <=> Diphosphate + CDP-diacylglycerol (R01799, EC 2.7.7.41). Catalysed by phosphatidate cytidylyltransferase: C2L64_06615.
2. CDP-diacylglycerol <=> Phosphatidylserine. CDP-diacylglycerol + L-Serine <=> CMP + Phosphatidylserine (R01800, EC 2.7.8.8). Catalysed by CDP-diacylglycerol---serine O-phosphatidyltransferase: pssA (C2L64_11500), C2L64_38090.
3. Phosphatidylserine <=> Phosphatidylethanolamine. Phosphatidylserine <=> Phosphatidylethanolamine + CO2 (R02055, EC 4.1.1.65). Catalysed by phosphatidylserine decarboxylase: C2L64_11505.

[Arginine biosynthesis, ornithine => arginine (module M00844, complete in this genome)]
1. Carbamoyl phosphate + L-Ornithine <=> L-Citrulline. Carbamoyl phosphate + L-Ornithine <=> Orthophosphate + L-Citrulline (R01398, EC 2.1.3.3). Catalysed by ornithine carbamoyltransferase: argF (C2L64_02920).
2. L-Citrulline + L-Aspartate <=> N-(L-Arginino)succinate. ATP + L-Citrulline + L-Aspartate <=> AMP + Diphosphate + N-(L-Arginino)succinate (R01954, EC 6.3.4.5). Catalysed by argininosuccinate synthase: C2L64_26085.
3. N-(L-Arginino)succinate <=> L-Arginine + Fumarate. N-(L-Arginino)succinate <=> Fumarate + L-Arginine (R01086, EC 4.3.2.1). Catalysed by argininosuccinate lyase: argH (C2L64_12265).

[GDP-Man biosynthesis, Fru-6P => GDP-Man (module M01000, complete in this genome)]
1. D-Fructose 6-phosphate <=> D-Mannose 6-phosphate. D-Mannose 6-phosphate <=> D-Fructose 6-phosphate (R00772, EC 5.3.1.8). Catalysed by mannose-1-phosphate guanylyltransferase / mannose-6-phosphate isomerase: C2L64_08550, C2L64_14875.
2. D-Mannose 6-phosphate <=> D-Mannose 1-phosphate (R01818, EC 5.4.2.8). Catalysed by phosphomannomutase / phosphoglucomutase: C2L64_13535.
3. D-Mannose 1-phosphate <=> GDP-mannose. GTP + D-Mannose 1-phosphate <=> Diphosphate + GDP-mannose (R00885, EC 2.7.7.13). Catalysed by mannose-1-phosphate guanylyltransferase / mannose-6-phosphate isomerase: C2L64_08550, C2L64_14875.

[GDP-6-deoxy-Tal biosynthesis, GDP-Man => GDP-6-deoxy-Tal (module M01019, complete in this genome)]
1. GDP-mannose <=> GDP-4-dehydro-6-deoxy-D-mannose. GDP-mannose <=> GDP-4-dehydro-6-deoxy-D-mannose + H2O (R00888, EC 4.2.1.47). Catalysed by GDPmannose 4,6-dehydratase: gmd (C2L64_08485), gmd (C2L64_14855).
2. GDP-4-dehydro-6-deoxy-D-mannose <=> GDP-6-deoxy-D-talose. GDP-6-deoxy-D-talose + NAD+ <=> GDP-4-dehydro-6-deoxy-D-mannose + NADH + H+ (R03396, EC 1.1.1.135). Catalysed by GDP-6-deoxy-D-talose 4-dehydrogenase: C2L64_14005. Alternatively: GDP-6-deoxy-D-talose + NADP+ <=> GDP-4-dehydro-6-deoxy-D-mannose + NADPH + H+ (R03398, EC 1.1.1.135). Catalysed by GDP-6-deoxy-D-talose 4-dehydrogenase: C2L64_14005.

[Cysteine biosynthesis, serine => cysteine (module M00021, complete in this genome)]
1. L-Serine <=> O-Acetyl-L-serine. L-Serine + Acetyl-CoA <=> O-Acetyl-L-serine + CoA (R00586, EC 2.3.1.30). Catalysed by serine O-acetyltransferase: cysE (C2L64_06265), C2L64_19755, C2L64_38855.
2. O-Acetyl-L-serine + Hydrogen sulfide <=> L-Cysteine. O-Acetyl-L-serine + Hydrogen sulfide <=> L-Cysteine + Acetate (R00897, EC 2.5.1.47). Catalysed by cysteine synthase: cysK (C2L64_29705), C2L64_39585.

[Glutathione biosynthesis, glutamate => glutathione (module M00118, complete in this genome)]
1. L-Glutamate <=> gamma-L-Glutamyl-L-cysteine. ATP + L-Glutamate + L-Cysteine <=> ADP + Orthophosphate + gamma-L-Glutamyl-L-cysteine (R00894, EC 6.3.2.2). Catalysed by glutamate---cysteine ligase: gshA (C2L64_01470), C2L64_18220; glutamate---cysteine ligase / carboxylate-amine ligase: C2L64_18105, C2L64_24330.
2. gamma-L-Glutamyl-L-cysteine <=> Glutathione. ATP + gamma-L-Glutamyl-L-cysteine + Glycine <=> ADP + Orthophosphate + Glutathione (R00497, EC 6.3.2.3). Catalysed by glutathione synthase: C2L64_01475.

[Anthranilate degradation, anthranilate => catechol (module M00637, complete in this genome)]
1. Anthranilate <=> Catechol. Anthranilate + Oxygen + NADH + H+ <=> Catechol + Ammonia + CO2 + NAD+ (R00823, EC 1.14.12.1). Catalysed by anthranilate 1,2-dioxygenase large subunit: C2L64_23750, C2L64_41775; anthranilate 1,2-dioxygenase small subunit: C2L64_23745, C2L64_41770; anthranilate 1,2-dioxygenase ferredoxin component: C2L64_41765; anthranilate 1,2-dioxygenase ferredoxin reductase component: C2L64_41760. Alternatively: Anthranilate + Oxygen + NADPH + H+ <=> Catechol + Ammonia + CO2 + NADP+ (R00825, EC 1.14.12.1). Catalysed by anthranilate 1,2-dioxygenase large subunit: C2L64_23750, C2L64_41775; anthranilate 1,2-dioxygenase small subunit: C2L64_23745, C2L64_41770; anthranilate 1,2-dioxygenase ferredoxin component: C2L64_41765; anthranilate 1,2-dioxygenase ferredoxin reductase component: C2L64_41760.

[Phosphate acetyltransferase-acetate kinase pathway, acetyl-CoA => acetate (module M00579, complete in this genome)]
1. Acetyl-CoA <=> Acetyl phosphate. Acetyl-CoA + Orthophosphate <=> CoA + Acetyl phosphate (R00230, EC 2.3.1.8). Catalysed by phosphate acetyltransferase: C2L64_28855.
2. Acetyl phosphate <=> Acetate. ATP + Acetate <=> ADP + Acetyl phosphate (R00315, EC 2.7.2.1). Catalysed by acetate kinase: C2L64_28860.

[Proline degradation, proline => glutamate (module M00970, complete in this genome)]
1. L-Proline <=> (S)-1-Pyrroline-5-carboxylate. L-Proline + Quinone <=> (S)-1-Pyrroline-5-carboxylate + Hydroquinone (R01253, EC 1.5.5.2). Catalysed by proline dehydrogenase: C2L64_33760, C2L64_34085; RHH-type transcriptional regulator, proline utilization regulon repressor / proline dehydrogenase / delta 1-pyrroline-5-carboxylate dehydrogenase: putA (C2L64_17870), C2L64_49660.
2. (S)-1-Pyrroline-5-carboxylate <=> L-Glutamate 5-semialdehyde. L-Glutamate 5-semialdehyde <=> (S)-1-Pyrroline-5-carboxylate + H2O (R03314). Non-enzymatic.
3. L-Glutamate 5-semialdehyde <=> L-Glutamate. L-Glutamate 5-semialdehyde + NADP+ + H2O <=> L-Glutamate + NADPH + H+ (R13148, EC 1.2.1.88). Catalysed by 1-pyrroline-5-carboxylate dehydrogenase: pruA (C2L64_40675), pruA (C2L64_49635); RHH-type transcriptional regulator, proline utilization regulon repressor / proline dehydrogenase / delta 1-pyrroline-5-carboxylate dehydrogenase: putA, C2L64_49660.

[Cobalamin biosynthesis, anaerobic, uroporphyrinogen III => sirohydrochlorin => cobyrinate a,c-diamide (module M00924, partly present)]
1. Uroporphyrinogen III <=> Precorrin 2. 2 S-Adenosyl-L-methionine + Uroporphyrinogen III <=> 2 S-Adenosyl-L-homocysteine + Precorrin 2 (R03194, EC 2.1.1.107). Catalysed by uroporphyrin-III C-methyltransferase: cobA (C2L64_12510), cobA (C2L64_26585), cobA (C2L64_28955); uroporphyrinogen III methyltransferase / synthase: C2L64_12235.
2. Precorrin 2 <=> Sirohydrochlorin. Reaction R03947. No gene is listed for this step.
3. Sirohydrochlorin <=> Cobalt-sirohydrochlorin. Sirohydrochlorin + Cobalt ion <=> Cobalt-sirohydrochlorin + 2 H+ (R05807, EC 4.99.1.3). Catalysed by sirohydrochlorin cobaltochelatase: C2L64_12500.
4. Cobalt-sirohydrochlorin <=> Cobalt-factor III. Cobalt-sirohydrochlorin + S-Adenosyl-L-methionine <=> Cobalt-factor III + S-Adenosyl-L-homocysteine (R05808, EC 2.1.1.151). Catalysed by precorrin-2/cobalt-factor-2 C20-methyltransferase: C2L64_26535.
5. Cobalt-factor III <=> Cobalt-precorrin 4. S-Adenosyl-L-methionine + Cobalt-factor III + Reduced acceptor <=> S-Adenosyl-L-homocysteine + Cobalt-precorrin 4 + Acceptor (R11580, EC 2.1.1.272). Catalysed by cobalt-precorrin 5A hydrolase / cobalt-factor III methyltransferase / precorrin-3B C17-methyltransferase: cobJ (C2L64_26540).
6. Cobalt-precorrin 4 <=> Cobalt-precorrin 5A. Cobalt-precorrin 4 + S-Adenosyl-L-methionine <=> Cobalt-precorrin 5A + S-Adenosyl-L-homocysteine (R05810, EC 2.1.1.271). Catalysed by precorrin-4/cobalt-precorrin-4 C11-methyltransferase: cobM (C2L64_26505).
7. Cobalt-precorrin 5A <=> Cobalt-precorrin 5B. Cobalt-precorrin 5A + H2O <=> Cobalt-precorrin 5B + Acetaldehyde (R07772, EC 3.7.1.12). Catalysed by cobalt-precorrin 5A hydrolase: C2L64_26590; cobalt-precorrin 5A hydrolase / cobalt-factor III methyltransferase / precorrin-3B C17-methyltransferase: cobJ.
8. Cobalt-precorrin 5B <=> Cobalt-precorrin 6. Cobalt-precorrin 5B + S-Adenosyl-L-methionine <=> Cobalt-precorrin 6 + S-Adenosyl-L-homocysteine (R07773, EC 2.1.1.195). Catalysed by cobalt-precorrin-5B (C1)-methyltransferase: C2L64_26515.
9. Cobalt-precorrin 6 <=> Cobalt-dihydro-precorrin 6. Cobalt-precorrin 6 + NADH + H+ <=> Cobalt-dihydro-precorrin 6 + NAD+ (R05812, EC 1.3.1.106). Catalysed by precorrin-6A/cobalt-precorrin-6A reductase: C2L64_26510.
10. Cobalt-dihydro-precorrin 6 <=> Cobalt-precorrin 7. Cobalt-dihydro-precorrin 6 + S-Adenosyl-L-methionine <=> Cobalt-precorrin 7 + S-Adenosyl-L-homocysteine + CO2 (R07774, EC 2.1.1.196). Catalysed by precorrin-6B C5,15-methyltransferase / cobalt-precorrin-6B C5,C15-methyltransferase: C2L64_26520.
11. Cobalt-precorrin 7 <=> Cobalt-precorrin 8. Cobalt-precorrin 7 + S-Adenosyl-L-methionine <=> Cobalt-precorrin 8 + S-Adenosyl-L-homocysteine (R07775, EC 2.1.1.289). Catalysed by precorrin-6B C5,15-methyltransferase / cobalt-precorrin-6B C5,C15-methyltransferase: C2L64_26520.
12. Cobalt-precorrin 8 <=> Cobyrinate (R05814, EC 5.4.99.60). Catalysed by precorrin-8X/cobalt-precorrin-8 methylmutase: C2L64_26530.
13. Cobyrinate <=> Cob(II)yrinate a,c diamide. Cobyrinate + 2 L-Glutamine + 2 ATP + 2 H2O <=> Cob(II)yrinate a,c diamide + 2 L-Glutamate + 2 ADP + 2 Orthophosphate (R05815, EC 6.3.5.11). Catalysed by cobyrinic acid a,c-diamide synthase: C2L64_26600.

[Photorespiration (module M00532, partly present)]
1. D-Ribulose 1,5-bisphosphate <=> 2-Phosphoglycolate + 3-Phospho-D-glycerate. D-Ribulose 1,5-bisphosphate + Oxygen <=> 3-Phospho-D-glycerate + 2-Phosphoglycolate (R03140, EC 4.1.1.39). Catalysed by ribulose-bisphosphate carboxylase large chain: rbcL; ribulose-bisphosphate carboxylase small chain: C2L64_38235.
2. 2-Phosphoglycolate <=> Glycolate. 2-Phosphoglycolate + H2O <=> Glycolate + Orthophosphate (R01334, EC 3.1.3.18). Catalysed by phosphoglycolate phosphatase: C2L64_04545, C2L64_16070, gph (C2L64_21850).
3. Glycolate + Oxygen <=> Glyoxylate + Hydrogen peroxide (R00475, EC 1.1.3.15). Catalysed by glycolate dehydrogenase FAD-linked subunit: C2L64_15070, C2L64_41360; glycolate dehydrogenase FAD-binding subunit: C2L64_15080, C2L64_41365; glycolate dehydrogenase iron-sulfur subunit: C2L64_15085, C2L64_41370.
4. Hydrogen peroxide => Oxygen. 2 Hydrogen peroxide <=> Oxygen + 2 H2O (R00009, EC 1.11.1.6). Catalysed by catalase: C2L64_07440, C2L64_15115, C2L64_19240, C2L64_26055, C2L64_28400, C2L64_29750, C2L64_39675.
5. From the product of step 3: Glyoxylate + L-Glutamate <=> 2-Oxoglutarate + Glycine. Glycine + 2-Oxoglutarate <=> Glyoxylate + L-Glutamate (R00372, EC 2.6.1.44, 2.6.1.-). Catalysed by alanine-glyoxylate transaminase / serine-glyoxylate transaminase / serine-pyruvate transaminase: C2L64_14500, C2L64_21730, C2L64_32525; 2-aminoadipate transaminase: C2L64_11950.
- Alternative to step 5: Glyoxylate <=> Glycine. L-Alanine + Glyoxylate <=> Pyruvate + Glycine (R00369, EC 2.6.1.44, 2.6.1.-). Catalysed by alanine-glyoxylate transaminase / serine-glyoxylate transaminase / serine-pyruvate transaminase: C2L64_14500, C2L64_21730, C2L64_32525; 2-aminoadipate transaminase: C2L64_11950.
6. Glycine <=> L-Serine. Reaction R00945 (glyA), as in step 4 of module M00975.
7. L-Serine + Glyoxylate <=> Hydroxypyruvate + Glycine (R00588, EC 2.6.1.45). Catalysed by alanine-glyoxylate transaminase / serine-glyoxylate transaminase / serine-pyruvate transaminase: C2L64_14500, C2L64_21730, C2L64_32525.
8. Hydroxypyruvate <=> D-Glycerate. D-Glycerate + NAD+ <=> Hydroxypyruvate + NADH + H+ (R01388, EC 1.1.1.29, 1.1.1.81). Catalysed by glycerate dehydrogenase: C2L64_21725, C2L64_35785; glyoxylate/hydroxypyruvate/2-ketogluconate reductase: C2L64_04500, C2L64_07070; glyoxylate/hydroxypyruvate reductase: C2L64_01090, C2L64_36990. Alternatively: D-Glycerate + NADP+ <=> Hydroxypyruvate + NADPH + H+ (R01392, EC 1.1.1.79, 1.1.1.81). Catalysed by glyoxylate/hydroxypyruvate/2-ketogluconate reductase: C2L64_04500, C2L64_07070; glyoxylate/hydroxypyruvate reductase: C2L64_01090, C2L64_36990.
9. D-Glycerate <=> 3-Phospho-D-glycerate. Reaction R01514. No gene is listed for this step.
10. From the product of step 7: Glycine <=> Ammonia. Reaction R01221 (gcvP, lpdA, C2L64_25155, gcvT, C2L64_21890, C2L64_21940, gcvH), as in step 4 of module M00621.

[Cobalamin biosynthesis, aerobic, uroporphyrinogen III => precorrin 2 => cobyrinate a,c-diamide (module M00925, partly present)]
1. Uroporphyrinogen III <=> Precorrin 2. Reaction R03194 (cobA, C2L64_12235), as in step 1 of module M00924.
2. Precorrin 2 <=> Precorrin 3A. S-Adenosyl-L-methionine + Precorrin 2 <=> S-Adenosyl-L-homocysteine + Precorrin 3A + H+ (R03948, EC 2.1.1.130). Catalysed by precorrin-2/cobalt-factor-2 C20-methyltransferase: C2L64_26535.
3. Precorrin 3A <=> Precorrin 3B. Precorrin 3A + Oxygen + NADH + H+ <=> Precorrin 3B + NAD+ + H2O (R05217, EC 1.14.13.83). Catalysed by precorrin-3B synthase: cobG (C2L64_26525).
4. Precorrin 3B <=> Precorrin 4. S-Adenosyl-L-methionine + Precorrin 3B <=> S-Adenosyl-L-homocysteine + Precorrin 4 (R05180, EC 2.1.1.131). Catalysed by cobalt-precorrin 5A hydrolase / cobalt-factor III methyltransferase / precorrin-3B C17-methyltransferase: cobJ.
5. Precorrin 4 <=> Precorrin 5. S-Adenosyl-L-methionine + Precorrin 4 <=> S-Adenosyl-L-homocysteine + Precorrin 5 (R05181, EC 2.1.1.133). Catalysed by precorrin-4/cobalt-precorrin-4 C11-methyltransferase: cobM.
6. Precorrin 5 <=> Precorrin 6X. Reaction R05219. No gene is listed for this step.
7. Precorrin 6X <=> Precorrin 6Y. Precorrin 6Y + NADP+ <=> Precorrin 6X + NADPH + H+ (R05150, EC 1.3.1.54). Catalysed by precorrin-6A/cobalt-precorrin-6A reductase: C2L64_26510.
8. Precorrin 6Y <=> Precorrin 8X. 2 S-Adenosyl-L-methionine + Precorrin 6Y <=> 2 S-Adenosyl-L-homocysteine + Precorrin 8X + CO2 (R05149, EC 2.1.1.132). Catalysed by precorrin-6B C5,15-methyltransferase / cobalt-precorrin-6B C5,C15-methyltransferase: C2L64_26520.
9. Precorrin 8X <=> Hydrogenobyrinate (R05177, EC 5.4.99.61). Catalysed by precorrin-8X/cobalt-precorrin-8 methylmutase: C2L64_26530.
10. Hydrogenobyrinate <=> Hydrogenobyrinate a,c diamide. Hydrogenobyrinate + 2 L-Glutamine + 2 ATP + 2 H2O <=> Hydrogenobyrinate a,c diamide + 2 Orthophosphate + 2 L-Glutamate + 2 ADP (R05224, EC 6.3.5.9). Catalysed by cobyrinic acid a,c-diamide synthase: C2L64_26600.
11. Hydrogenobyrinate a,c diamide <=> Cob(II)yrinate a,c diamide. Hydrogenobyrinate a,c diamide + Cobalt ion + ATP + H2O <=> Cob(II)yrinate a,c diamide + Orthophosphate + ADP + H+ (R05227, EC 6.6.1.2). Catalysed by cobaltochelatase CobN: C2L64_26570.

[Riboflavin biosynthesis, plants and bacteria, GTP => riboflavin/FMN/FAD (module M00125, partly present)]
1. GTP <=> 2,5-Diamino-6-(5-phospho-D-ribosylamino)pyrimidin-4(3H)-one. GTP + 4 H2O <=> Formate + 2,5-Diamino-6-(5-phospho-D-ribosylamino)pyrimidin-4(3H)-one + 2 Orthophosphate (R00425, EC 3.5.4.25). Catalysed by GTP cyclohydrolase II: ribA (C2L64_26635); 3,4-dihydroxy 2-butanone 4-phosphate synthase / GTP cyclohydrolase II: ribB (C2L64_03435).
2. 2,5-Diamino-6-(5-phospho-D-ribosylamino)pyrimidin-4(3H)-one <=> 5-Amino-6-(5'-phosphoribosylamino)uracil. 2,5-Diamino-6-(5-phospho-D-ribosylamino)pyrimidin-4(3H)-one + H2O <=> 5-Amino-6-(5'-phosphoribosylamino)uracil + Ammonia (R03459, EC 3.5.4.26). Catalysed by diaminohydroxyphosphoribosylaminopyrimidine deaminase / 5-amino-6-(5-phosphoribosylamino)uracil reductase: ribD (C2L64_03445).
3. 5-Amino-6-(5'-phosphoribosylamino)uracil <=> 5-Amino-6-(5'-phospho-D-ribitylamino)uracil. 5-Amino-6-(5'-phospho-D-ribitylamino)uracil + NADP+ <=> 5-Amino-6-(5'-phosphoribosylamino)uracil + NADPH + H+ (R03458, EC 1.1.1.193). Catalysed by diaminohydroxyphosphoribosylaminopyrimidine deaminase / 5-amino-6-(5-phosphoribosylamino)uracil reductase: ribD.
4. 5-Amino-6-(5'-phospho-D-ribitylamino)uracil <=> 5-Amino-6-(1-D-ribitylamino)uracil. 5-Amino-6-(5'-phospho-D-ribitylamino)uracil + H2O <=> 5-Amino-6-(1-D-ribitylamino)uracil + Orthophosphate (R07280, EC 3.1.3.104). Catalysed by FMN hydrolase / 5-amino-6-(5-phospho-D-ribitylamino)uracil phosphatase: C2L64_26020.
5. New starting compound: D-Ribulose 5-phosphate <=> L-3,4-Dihydroxybutan-2-one 4-phosphate. D-Ribulose 5-phosphate <=> L-3,4-Dihydroxybutan-2-one 4-phosphate + Formate (R07281, EC 4.1.99.12). Catalysed by 3,4-dihydroxy 2-butanone 4-phosphate synthase: ribB (C2L64_02320); 3,4-dihydroxy 2-butanone 4-phosphate synthase / GTP cyclohydrolase II: ribB.
6. 5-Amino-6-(1-D-ribitylamino)uracil + L-3,4-Dihydroxybutan-2-one 4-phosphate <=> 6,7-Dimethyl-8-(D-ribityl)lumazine. 5-Amino-6-(1-D-ribitylamino)uracil + L-3,4-Dihydroxybutan-2-one 4-phosphate <=> 6,7-Dimethyl-8-(D-ribityl)lumazine + 2 H2O + Orthophosphate (R04457, EC 2.5.1.78). Catalysed by 6,7-dimethyl-8-ribityllumazine synthase: C2L64_03430.
7. 6,7-Dimethyl-8-(D-ribityl)lumazine <=> Riboflavin. 2 6,7-Dimethyl-8-(D-ribityl)lumazine <=> Riboflavin + 5-Amino-6-(1-D-ribitylamino)uracil (R00066, EC 2.5.1.9). Catalysed by riboflavin synthase: C2L64_03440.
8. Riboflavin <=> FMN. ATP + Riboflavin <=> ADP + FMN (R00549, EC 2.7.1.26). Catalysed by riboflavin kinase / FMN adenylyltransferase: C2L64_03185, C2L64_40530.
9. FMN <=> FAD. ATP + FMN <=> Diphosphate + FAD (R00161, EC 2.7.7.2). Catalysed by riboflavin kinase / FMN adenylyltransferase: C2L64_03185, C2L64_40530.

[Formaldehyde assimilation, serine pathway (module M00346, partly present)]
1. Glycine <=> L-Serine. Reaction R00945 (glyA), as in step 4 of module M00975.
2. L-Serine <=> Hydroxypyruvate. Reaction R00588 (C2L64_14500, C2L64_21730, C2L64_32525), as in step 7 of module M00532.
3. Hydroxypyruvate <=> D-Glycerate. Reaction R01388 (C2L64_21725, C2L64_35785, C2L64_04500, C2L64_07070, C2L64_01090, C2L64_36990), as in step 8 of module M00532.
4. D-Glycerate <=> 2-Phospho-D-glycerate. D-Glycerate + ATP <=> 2-Phospho-D-glycerate + ADP (R08572, EC 2.7.1.165). Catalysed by glycerate 2-kinase: C2L64_08805.
5. 2-Phospho-D-glycerate <=> Phosphoenolpyruvate. Reaction R00658 (C2L64_06030, C2L64_07785), as in step 2 of module M00003.
6. Phosphoenolpyruvate <=> Oxaloacetate. Orthophosphate + Oxaloacetate <=> H2O + Phosphoenolpyruvate + CO2 (R00345, EC 4.1.1.31). Catalysed by phosphoenolpyruvate carboxylase: C2L64_12250, C2L64_21710.
7. Oxaloacetate <=> (S)-Malate. Reaction R00342 (C2L64_31960), as in step 10 of module M00009.
8. (S)-Malate <=> L-Malyl-CoA. ATP + (S)-Malate + CoA <=> ADP + Orthophosphate + L-Malyl-CoA (R01256, EC 6.2.1.9). Catalysed by malate-CoA ligase subunit alpha: C2L64_21715; malate-CoA ligase subunit beta: C2L64_21720.
9. L-Malyl-CoA <=> Glyoxylate. Reaction R00473 (C2L64_21705), as in step 5 of module M00012.
10. Glyoxylate <=> Glycine. Reaction R00588 (C2L64_14500, C2L64_21730, C2L64_32525), as in step 7 of module M00532.

[KDO2-lipid A biosynthesis, Raetz pathway, LpxL-LpxM type (module M00060, partly present)]
1. UDP-N-acetyl-alpha-D-glucosamine <=> UDP-3-O-(3-hydroxytetradecanoyl)-N-acetylglucosamine. (3R)-3-Hydroxytetradecanoyl-[acyl-carrier protein] + UDP-N-acetyl-alpha-D-glucosamine <=> Acyl-carrier protein + UDP-3-O-(3-hydroxytetradecanoyl)-N-acetylglucosamine (R04567, EC 2.3.1.129). Catalysed by UDP-N-acetylglucosamine acyltransferase: C2L64_06650.
2. UDP-3-O-(3-hydroxytetradecanoyl)-N-acetylglucosamine <=> UDP-3-O-(3-hydroxytetradecanoyl)-D-glucosamine. UDP-3-O-(3-hydroxytetradecanoyl)-N-acetylglucosamine + H2O <=> UDP-3-O-(3-hydroxytetradecanoyl)-D-glucosamine + Acetate (R04587, EC 3.5.1.108). Catalysed by UDP-3-O-[3-hydroxymyristoyl] N-acetylglucosamine deacetylase: C2L64_15870.
3. UDP-3-O-(3-hydroxytetradecanoyl)-D-glucosamine <=> UDP-2,3-bis(3-hydroxytetradecanoyl)glucosamine. UDP-3-O-(3-hydroxytetradecanoyl)-D-glucosamine + (3R)-3-Hydroxytetradecanoyl-[acyl-carrier protein] <=> UDP-2,3-bis(3-hydroxytetradecanoyl)glucosamine + Acyl-carrier protein (R04550, EC 2.3.1.191). Catalysed by UDP-3-O-[3-hydroxymyristoyl] glucosamine N-acyltransferase: lpxD (C2L64_06640).
4. UDP-2,3-bis(3-hydroxytetradecanoyl)glucosamine <=> Lipid X. UDP-2,3-bis(3-hydroxytetradecanoyl)glucosamine + H2O <=> UMP + Lipid X (R04549, EC 3.6.1.54). Catalysed by UDP-2,3-diacylglucosamine hydrolase: C2L64_06270.
5. UDP-2,3-bis(3-hydroxytetradecanoyl)glucosamine + Lipid X <=> Lipid A disaccharide. UDP-2,3-bis(3-hydroxytetradecanoyl)glucosamine + Lipid X <=> UDP + Lipid A disaccharide (R04606, EC 2.4.1.182). Catalysed by lipid-A-disaccharide synthase: C2L64_06655.
6. Lipid A disaccharide <=> 2,3,2'3'-Tetrakis(3-hydroxytetradecanoyl)-D-glucosaminyl-1,6-beta-D-glucosamine 1,4'-bisphosphate. ATP + Lipid A disaccharide <=> ADP + 2,3,2'3'-Tetrakis(3-hydroxytetradecanoyl)-D-glucosaminyl-1,6-beta-D-glucosamine 1,4'-bisphosphate (R04657, EC 2.7.1.130). Catalysed by tetraacyldisaccharide 4'-kinase: C2L64_02975.
7. 2,3,2'3'-Tetrakis(3-hydroxytetradecanoyl)-D-glucosaminyl-1,6-beta-D-glucosamine 1,4'-bisphosphate <=> 3-Deoxy-D-manno-octulosonyl-lipid IV(A). 2,3,2'3'-Tetrakis(3-hydroxytetradecanoyl)-D-glucosaminyl-1,6-beta-D-glucosamine 1,4'-bisphosphate + CMP-3-deoxy-D-manno-octulosonate <=> 3-Deoxy-D-manno-octulosonyl-lipid IV(A) + CMP (R04658, EC 2.4.99.12). Catalysed by 3-deoxy-D-manno-octulosonic-acid transferase: C2L64_12700.
8. 3-Deoxy-D-manno-octulosonyl-lipid IV(A) <=> KDO2-lipid IVA. 3-Deoxy-D-manno-octulosonyl-lipid IV(A) + CMP-3-deoxy-D-manno-octulosonate <=> KDO2-lipid IVA + CMP (R05074, EC 2.4.99.13). Catalysed by 3-deoxy-D-manno-octulosonic-acid transferase: C2L64_12700.
9. KDO2-lipid IVA <=> Lauroyl-KDO2-lipid IV(A). Dodecanoyl-[acyl-carrier protein] + KDO2-lipid IVA <=> Lauroyl-KDO2-lipid IV(A) + Acyl-carrier protein (R05146, EC 2.3.1.241). Catalysed by Kdo2-lipid IVA lauroyltransferase/acyltransferase: C2L64_00370, C2L64_21160.
10. Lauroyl-KDO2-lipid IV(A) <=> KDO2-lipid A. Reaction R05075. No gene is listed for this step.

[Methionine biosynthesis, aspartate => homoserine => methionine (module M00017, partly present)]
1. L-Aspartate <=> 4-Phospho-L-aspartate. Reaction R00480 (C2L64_06310), as in step 1 of module M00016.
2. 4-Phospho-L-aspartate <=> L-Aspartate 4-semialdehyde. Reaction R02291 (asd), as in step 2 of module M00016.
3. L-Aspartate 4-semialdehyde <=> L-Homoserine. Reaction R01773 (C2L64_09230), as in step 3 of module M00018. Alternatively: Reaction R01775 (C2L64_09230), as in step 3 of module M00018.
4. L-Homoserine <=> O-Succinyl-L-homoserine. Succinyl-CoA + L-Homoserine <=> CoA + O-Succinyl-L-homoserine (R01777, EC 2.3.1.46). Catalysed by homoserine O-acetyltransferase/O-succinyltransferase: C2L64_00290, C2L64_18515, C2L64_34430.
5. O-Succinyl-L-homoserine <=> L-Cystathionine. Reaction R03260. No gene is listed for this step.
6. From the product of step 3: L-Homoserine <=> O-Phospho-L-homoserine. Reaction R01771 (C2L64_31670), as in step 4 of module M00018.
7. O-Phospho-L-homoserine <=> L-Cystathionine. Reaction R13363. No gene is listed for this step.
8. L-Cystathionine <=> L-Homocysteine. L-Cystathionine + H2O <=> L-Homocysteine + Ammonia + Pyruvate (R01286, EC 4.4.1.13). Catalysed by cysteine-S-conjugate beta-lyase: C2L64_08980, metC (C2L64_29480).
9. L-Homocysteine <=> L-Methionine. 5-Methyltetrahydrofolate + L-Homocysteine <=> Tetrahydrofolate + L-Methionine (R00946, EC 2.1.1.13). Catalysed by 5-methyltetrahydrofolate--homocysteine methyltransferase: C2L64_01220, C2L64_01225. Alternatively: 5-Methyltetrahydropteroyltri-L-glutamate + L-Homocysteine <=> Tetrahydropteroyltri-L-glutamate + L-Methionine (R04405, EC 2.1.1.14). Catalysed by 5-methyltetrahydropteroyltriglutamate--homocysteine methyltransferase: C2L64_25860.

[Pimeloyl-ACP biosynthesis, BioC-BioH pathway, malonyl-ACP => pimeloyl-ACP (module M00572, partly present)]
1. Malonyl-[acyl-carrier protein] <=> Malonyl-[acp] methyl ester. S-Adenosyl-L-methionine + Malonyl-[acyl-carrier protein] <=> S-Adenosyl-L-homocysteine + Malonyl-[acp] methyl ester (R09543, EC 2.1.1.197). Catalysed by malonyl-CoA O-methyltransferase: C2L64_01550.
2. Malonyl-[acp] methyl ester <=> 3-Ketoglutaryl-[acp] methyl ester. Malonyl-[acp] methyl ester + Malonyl-[acyl-carrier protein] <=> 3-Ketoglutaryl-[acp] methyl ester + CO2 + Acyl-carrier protein (R10115, EC 2.3.1.179, 2.3.1.41). Catalysed by 3-oxoacyl-[acyl-carrier-protein] synthase I: C2L64_03905, C2L64_03925; 3-oxoacyl-[acyl-carrier-protein] synthase II: C2L64_03920, fabF.
3. 3-Ketoglutaryl-[acp] methyl ester <=> 3-Hydroxyglutaryl-[acp] methyl ester. 3-Ketoglutaryl-[acp] methyl ester + NADPH + H+ <=> 3-Hydroxyglutaryl-[acp] methyl ester + NADP+ (R10116, EC 1.1.1.100). Catalysed by 3-oxoacyl-[acyl-carrier protein] reductase: C2L64_01915, C2L64_03915, fabG, C2L64_07310, C2L64_09945, C2L64_11670, C2L64_25320, C2L64_30125, C2L64_35890, C2L64_40040, C2L64_40505, C2L64_42565, C2L64_42845, C2L64_43005.
4. 3-Hydroxyglutaryl-[acp] methyl ester <=> Enoylglutaryl-[acp] methyl ester. 3-Hydroxyglutaryl-[acp] methyl ester <=> Enoylglutaryl-[acp] methyl ester + H2O (R10117, EC 4.2.1.59). Catalysed by 3-hydroxyacyl-[acyl-carrier-protein] dehydratase: fabZ.
5. Enoylglutaryl-[acp] methyl ester <=> Glutaryl-[acp] methyl ester. Enoylglutaryl-[acp] methyl ester + NADPH + H+ <=> Glutaryl-[acp] methyl ester + NADP+ (R10118, EC 1.3.1.10). Catalysed by enoyl-[acyl-carrier protein] reductase I: C2L64_06325, C2L64_28865.
